A KEGG organism pathway
Organism: Moraxella veridica (Prokaryotes > Bacteria > other Gammaproteobacteria > Moraxella)
Projected from a reference pathway through KEGG orthologs, so not all of it need apply to this organism.
Only part of this genome's gene assignments is listed here. (part 1 of 2)

[Reaction sequence 1 (genes listed for only part of it)]
1. L-Glutamate <=> L-Glutamyl-tRNA(Glu). tRNA(Glu) + L-Glutamate + ATP <=> L-Glutamyl-tRNA(Glu) + Diphosphate + AMP (R05578, EC 6.1.1.17). Catalysed by glutamyl-tRNA synthetase: gltX (ACE1C5_09285).
2. L-Glutamyl-tRNA(Glu) <=> (S)-4-Amino-5-oxopentanoate. L-Glutamyl-tRNA(Glu) + NADPH + H+ <=> (S)-4-Amino-5-oxopentanoate + tRNA(Glu) + NADP+ (R04109, EC 1.2.1.70). Catalysed by glutamyl-tRNA reductase: hemA (ACE1C5_00540).
3. (S)-4-Amino-5-oxopentanoate <=> 5-Aminolevulinate. 5-Aminolevulinate <=> (S)-4-Amino-5-oxopentanoate (R02272, EC 5.4.3.8). Catalysed by glutamate-1-semialdehyde 2,1-aminomutase: hemL (ACE1C5_00650).
4. 5-Aminolevulinate <=> Porphobilinogen. 2 5-Aminolevulinate <=> Porphobilinogen + 2 H2O (R00036, EC 4.2.1.24). Catalysed by porphobilinogen synthase: hemB (ACE1C5_01925).
5. Porphobilinogen <=> Hydroxymethylbilane. 4 Porphobilinogen + H2O <=> Hydroxymethylbilane + 4 Ammonia (R00084, EC 2.5.1.61). Catalysed by hydroxymethylbilane synthase: hemC (ACE1C5_10040).
6. Hydroxymethylbilane <=> Uroporphyrinogen III. Reaction R03165.
7. Uroporphyrinogen III <=> Coproporphyrinogen III. Uroporphyrinogen III <=> Coproporphyrinogen III + 4 CO2 (R03197, EC 4.1.1.37). Catalysed by uroporphyrinogen decarboxylase: hemE (ACE1C5_06010).
8. Coproporphyrinogen III <=> Protoporphyrinogen IX. Coproporphyrinogen III + Oxygen <=> Protoporphyrinogen IX + 2 CO2 + 2 H2O (R03220, EC 1.3.3.3). Catalysed by coproporphyrinogen III oxidase: hemF (ACE1C5_07095). Alternatively: Coproporphyrinogen III + 2 S-Adenosyl-L-methionine <=> Protoporphyrinogen IX + 2 CO2 + 2 L-Methionine + 2 5'-Deoxyadenosine (R06895, EC 1.3.98.3). Catalysed by oxygen-independent coproporphyrinogen III oxidase: hemN (ACE1C5_08415).
9. Protoporphyrinogen IX => Protoporphyrin. Protoporphyrinogen IX + 3 Acceptor <=> Protoporphyrin + 3 Reduced acceptor (R12605, EC 1.3.99.-). Catalysed by protoporphyrinogen IX oxidase: hemJ (ACE1C5_01710).
10. Protoporphyrin <=> Heme. Protoporphyrin + Fe2+ <=> Heme + 2 H+ (R00310, EC 4.98.1.1). Catalysed by protoporphyrin/coproporphyrin ferrochelatase: hemH (ACE1C5_01210).

[Reaction sequence 2 (genes listed for only part of it)]
1. Pyruvate <=> (S)-2-Acetolactate. (S)-2-Acetolactate + CO2 <=> 2 Pyruvate (R00226, EC 2.2.1.6). Catalysed by acetolactate synthase I/II/III large subunit: ACE1C5_08090; acetolactate synthase I/III small subunit: ilvN (ACE1C5_08085).
2. (S)-2-Acetolactate <=> 3-Hydroxy-3-methyl-2-oxobutanoic acid (R05071, EC 1.1.1.86). Catalysed by ketol-acid reductoisomerase: ilvC (ACE1C5_08080).
3. 3-Hydroxy-3-methyl-2-oxobutanoic acid <=> (R)-2,3-Dihydroxy-3-methylbutanoate. (R)-2,3-Dihydroxy-3-methylbutanoate + NADP+ <=> 3-Hydroxy-3-methyl-2-oxobutanoic acid + NADPH + H+ (R04440, EC 1.1.1.86). Catalysed by ketol-acid reductoisomerase: ilvC.
Alternative to steps 2-3: (S)-2-Acetolactate => (R)-2,3-Dihydroxy-3-methylbutanoate. (R)-2,3-Dihydroxy-3-methylbutanoate + NADP+ <=> (S)-2-Acetolactate + NADPH + H+ (R04439, EC 1.1.1.86). Catalysed by ketol-acid reductoisomerase: ilvC.
4. (R)-2,3-Dihydroxy-3-methylbutanoate <=> 3-Methyl-2-oxobutanoic acid. (R)-2,3-Dihydroxy-3-methylbutanoate <=> 3-Methyl-2-oxobutanoic acid + H2O (R04441, EC 4.2.1.9). Catalysed by dihydroxy-acid dehydratase: ilvD (ACE1C5_01970).
5. 3-Methyl-2-oxobutanoic acid <=> L-Valine. Reaction R01214.
6. New starting compound: 2-Oxobutanoate <=> (S)-2-Aceto-2-hydroxybutanoate. Pyruvate + 2-Oxobutanoate <=> (S)-2-Aceto-2-hydroxybutanoate + CO2 (R08648, EC 2.2.1.6). Catalysed by acetolactate synthase I/II/III large subunit: ACE1C5_08090; acetolactate synthase I/III small subunit: ilvN.
7. (S)-2-Aceto-2-hydroxybutanoate <=> (R)-3-Hydroxy-3-methyl-2-oxopentanoate (R05069, EC 1.1.1.86). Catalysed by ketol-acid reductoisomerase: ilvC.
8. (R)-3-Hydroxy-3-methyl-2-oxopentanoate <=> (R)-2,3-Dihydroxy-3-methylpentanoate. (R)-2,3-Dihydroxy-3-methylpentanoate + NADP+ <=> (R)-3-Hydroxy-3-methyl-2-oxopentanoate + NADPH + H+ (R05068, EC 1.1.1.86). Catalysed by ketol-acid reductoisomerase: ilvC.
9. (R)-2,3-Dihydroxy-3-methylpentanoate <=> (S)-3-Methyl-2-oxopentanoic acid. (R)-2,3-Dihydroxy-3-methylpentanoate <=> (S)-3-Methyl-2-oxopentanoic acid + H2O (R05070, EC 4.2.1.9). Catalysed by dihydroxy-acid dehydratase: ilvD.
10. (S)-3-Methyl-2-oxopentanoic acid <=> L-Isoleucine. Reaction R02199.

[Reaction sequence 3 (genes listed for only part of it)]
1. 5-Phospho-alpha-D-ribose 1-diphosphate <=> 1-(5-Phospho-D-ribosyl)-ATP. 1-(5-Phospho-D-ribosyl)-ATP + Diphosphate <=> ATP + 5-Phospho-alpha-D-ribose 1-diphosphate (R01071, EC 2.4.2.17). Catalysed by ATP phosphoribosyltransferase: hisG (ACE1C5_09150).
2. 1-(5-Phospho-D-ribosyl)-ATP <=> Phosphoribosyl-AMP. 1-(5-Phospho-D-ribosyl)-ATP + H2O <=> Phosphoribosyl-AMP + Diphosphate (R04035, EC 3.6.1.31). Catalysed by phosphoribosyl-AMP cyclohydrolase / phosphoribosyl-ATP pyrophosphohydrolase: hisIE (ACE1C5_00270).
3. Phosphoribosyl-AMP <=> 5-(5-Phospho-D-ribosylaminoformimino)-1-(5-phosphoribosyl)-imidazole-4-carboxamide. Phosphoribosyl-AMP + H2O <=> 5-(5-Phospho-D-ribosylaminoformimino)-1-(5-phosphoribosyl)-imidazole-4-carboxamide (R04037, EC 3.5.4.19). Catalysed by phosphoribosyl-AMP cyclohydrolase / phosphoribosyl-ATP pyrophosphohydrolase: hisIE.
4. 5-(5-Phospho-D-ribosylaminoformimino)-1-(5-phosphoribosyl)-imidazole-4-carboxamide <=> N-(5'-Phospho-D-1'-ribulosylformimino)-5-amino-1-(5''-phospho-D-ribosyl)-4-imidazolecarboxamide. Reaction R04640.
5. N-(5'-Phospho-D-1'-ribulosylformimino)-5-amino-1-(5''-phospho-D-ribosyl)-4-imidazolecarboxamide <=> D-erythro-1-(Imidazol-4-yl)glycerol 3-phosphate. N-(5'-Phospho-D-1'-ribulosylformimino)-5-amino-1-(5''-phospho-D-ribosyl)-4-imidazolecarboxamide + L-Glutamine <=> D-erythro-1-(Imidazol-4-yl)glycerol 3-phosphate + 1-(5'-Phosphoribosyl)-5-amino-4-imidazolecarboxamide + L-Glutamate (R04558, EC 4.3.2.10). Catalysed by imidazole glycerol-phosphate synthase subunit HisF: hisF (ACE1C5_09325); imidazole glycerol-phosphate synthase subunit HisH: hisH (ACE1C5_09655).
6. D-erythro-1-(Imidazol-4-yl)glycerol 3-phosphate <=> 3-(Imidazol-4-yl)-2-oxopropyl phosphate. Reaction R03457.
7. 3-(Imidazol-4-yl)-2-oxopropyl phosphate <=> L-Histidinol phosphate. L-Histidinol phosphate + 2-Oxoglutarate <=> 3-(Imidazol-4-yl)-2-oxopropyl phosphate + L-Glutamate (R03243, EC 2.6.1.9). Catalysed by histidinol-phosphate aminotransferase: hisC (ACE1C5_09130).
8. L-Histidinol phosphate <=> L-Histidinol. Reaction R03013.
9. L-Histidinol <=> L-Histidinal. L-Histidinol + NAD+ <=> L-Histidinal + NADH + H+ (R03012, EC 1.1.1.23). Catalysed by histidinol dehydrogenase: hisD (ACE1C5_09135).
10. L-Histidinal <=> L-Histidine. L-Histidinal + H2O + NAD+ <=> L-Histidine + NADH + H+ (R01163, EC 1.1.1.23). Catalysed by histidinol dehydrogenase: hisD.

[Reaction sequence 4 (genes listed for only part of it)]
1. Phosphoenolpyruvate + D-Erythrose 4-phosphate <=> 2-Dehydro-3-deoxy-D-arabino-heptonate 7-phosphate. Reaction R01826.
2. 2-Dehydro-3-deoxy-D-arabino-heptonate 7-phosphate <=> 3-Dehydroquinate. 2-Dehydro-3-deoxy-D-arabino-heptonate 7-phosphate <=> 3-Dehydroquinate + Orthophosphate (R03083, EC 4.2.3.4). Catalysed by 3-dehydroquinate synthase: aroB (ACE1C5_07210).
3. 3-Dehydroquinate <=> 3-Dehydroshikimate. 3-Dehydroquinate <=> 3-Dehydroshikimate + H2O (R03084, EC 4.2.1.10). Catalysed by 3-dehydroquinate dehydratase II: aroQ (ACE1C5_05395).
4. 3-Dehydroshikimate <=> Shikimate. Shikimate + NADP+ <=> 3-Dehydroshikimate + NADPH + H+ (R02413, EC 1.1.1.25). Catalysed by shikimate dehydrogenase: aroE (ACE1C5_00755).
5. Shikimate <=> Shikimate 3-phosphate. Reaction R02412.
6. Shikimate 3-phosphate <=> 5-O-(1-Carboxyvinyl)-3-phosphoshikimate. Reaction R03460.
7. 5-O-(1-Carboxyvinyl)-3-phosphoshikimate <=> Chorismate. 5-O-(1-Carboxyvinyl)-3-phosphoshikimate <=> Chorismate + Orthophosphate (R01714, EC 4.2.3.5). Catalysed by chorismate synthase: aroC (ACE1C5_05665).

[Reaction sequence 5 (genes listed for only part of it)]
1. Acetyl-CoA + Oxaloacetate <=> Citrate. Citrate + CoA <=> Acetyl-CoA + H2O + Oxaloacetate (R00351, EC 2.3.3.1, 2.3.3.5). Catalysed by citrate synthase: gltA (ACE1C5_10355); 2-methylcitrate synthase: prpC (ACE1C5_09770).
2. Citrate <=> cis-Aconitate. Citrate <=> cis-Aconitate + H2O (R01325, EC 4.2.1.3). Catalysed by aconitate hydratase 2 / 2-methylisocitrate dehydratase: ACE1C5_01555.
3. cis-Aconitate <=> Isocitrate. Isocitrate <=> cis-Aconitate + H2O (R01900, EC 4.2.1.3). Catalysed by aconitate hydratase 2 / 2-methylisocitrate dehydratase: ACE1C5_01555.
4. Isocitrate <=> Glyoxylate. Reaction R00479.
5. Acetyl-CoA + Glyoxylate <=> (S)-Malate. (S)-Malate + CoA <=> Acetyl-CoA + H2O + Glyoxylate (R00472, EC 2.3.3.9). Catalysed by malate synthase: ACE1C5_08485.
6. (S)-Malate <=> Oxaloacetate. Reaction R00342.

[Reaction sequence 6]
1. 3-Methyl-2-oxobutanoic acid + Acetyl-CoA <=> alpha-Isopropylmalate. alpha-Isopropylmalate + CoA <=> Acetyl-CoA + 3-Methyl-2-oxobutanoic acid + H2O (R01213, EC 2.3.3.13). Catalysed by 2-isopropylmalate synthase: leuA (ACE1C5_05895).
2. alpha-Isopropylmalate <=> (2R,3S)-3-Isopropylmalate. alpha-Isopropylmalate <=> 2-Isopropylmaleate + H2O (R03968, EC 4.2.1.33). Catalysed by 3-isopropylmalate/(R)-2-methylmalate dehydratase large subunit: leuC (ACE1C5_05010); 3-isopropylmalate/(R)-2-methylmalate dehydratase small subunit: leuD (ACE1C5_05005). Then: (2R,3S)-3-Isopropylmalate <=> 2-Isopropylmaleate + H2O (R04001, EC 4.2.1.33). Catalysed by 3-isopropylmalate/(R)-2-methylmalate dehydratase large subunit: leuC; 3-isopropylmalate/(R)-2-methylmalate dehydratase small subunit: leuD.
3. (2R,3S)-3-Isopropylmalate => 4-Methyl-2-oxopentanoate. (2R,3S)-3-Isopropylmalate + NAD+ <=> (2S)-2-Isopropyl-3-oxosuccinate + NADH + H+ (R04426, EC 1.1.1.85). Catalysed by 3-isopropylmalate dehydrogenase: leuB (ACE1C5_04995). Then: 4-Methyl-2-oxopentanoate + CO2 <=> (2S)-2-Isopropyl-3-oxosuccinate (R01652). Non-enzymatic.

[Reaction sequence 7]
1. Chorismate <=> Prephenate (R01715, EC 5.4.99.5). Catalysed by chorismate mutase / prephenate dehydratase: pheA (ACE1C5_04410).
2. Prephenate <=> Phenylpyruvate. Prephenate <=> Phenylpyruvate + H2O + CO2 (R01373, EC 4.2.1.51). Catalysed by chorismate mutase / prephenate dehydratase: pheA.
3. Phenylpyruvate <=> L-Phenylalanine. L-Phenylalanine + 2-Oxoglutarate <=> Phenylpyruvate + L-Glutamate (R00694, EC 2.6.1.9). Catalysed by histidinol-phosphate aminotransferase: hisC.

[Reaction sequence 8]
1. L-Serine <=> O-Acetyl-L-serine. L-Serine + Acetyl-CoA <=> O-Acetyl-L-serine + CoA (R00586, EC 2.3.1.30). Catalysed by serine O-acetyltransferase: cysE (ACE1C5_05800).
2. O-Acetyl-L-serine + Hydrogen sulfide <=> L-Cysteine. O-Acetyl-L-serine + Hydrogen sulfide <=> L-Cysteine + Acetate (R00897, EC 2.5.1.47). Catalysed by cysteine synthase: cysK (ACE1C5_09575).

[Reaction sequence 9 (genes listed for only part of it)]
1. D-Glyceraldehyde 3-phosphate + Pyruvate <=> 1-Deoxy-D-xylulose 5-phosphate. Pyruvate + D-Glyceraldehyde 3-phosphate <=> 1-Deoxy-D-xylulose 5-phosphate + CO2 (R05636, EC 2.2.1.7). Catalysed by 1-deoxy-D-xylulose-5-phosphate synthase: dxs (ACE1C5_07085).
2. 1-Deoxy-D-xylulose 5-phosphate <=> 2-C-Methyl-D-erythritol 4-phosphate. 2-C-Methyl-D-erythritol 4-phosphate + NADP+ <=> 1-Deoxy-D-xylulose 5-phosphate + NADPH + H+ (R05688, EC 1.1.1.267). Catalysed by 1-deoxy-D-xylulose-5-phosphate reductoisomerase: dxr (ACE1C5_02420).
3. 2-C-Methyl-D-erythritol 4-phosphate <=> 4-(Cytidine 5'-diphospho)-2-C-methyl-D-erythritol. Reaction R05633.
4. 4-(Cytidine 5'-diphospho)-2-C-methyl-D-erythritol <=> 2-Phospho-4-(cytidine 5'-diphospho)-2-C-methyl-D-erythritol. 4-(Cytidine 5'-diphospho)-2-C-methyl-D-erythritol + ATP <=> 2-Phospho-4-(cytidine 5'-diphospho)-2-C-methyl-D-erythritol + ADP (R05634, EC 2.7.1.148). Catalysed by 4-diphosphocytidyl-2-C-methyl-D-erythritol kinase: ispE (ACE1C5_00525).
5. 2-Phospho-4-(cytidine 5'-diphospho)-2-C-methyl-D-erythritol <=> 2-C-Methyl-D-erythritol 2,4-cyclodiphosphate. 2-Phospho-4-(cytidine 5'-diphospho)-2-C-methyl-D-erythritol <=> 2-C-Methyl-D-erythritol 2,4-cyclodiphosphate + CMP (R05637, EC 4.6.1.12). Catalysed by 2-C-methyl-D-erythritol 2,4-cyclodiphosphate synthase: ispF (ACE1C5_02635).
6. 2-C-Methyl-D-erythritol 2,4-cyclodiphosphate <=> 1-Hydroxy-2-methyl-2-butenyl 4-diphosphate. 2-C-Methyl-D-erythritol 2,4-cyclodiphosphate + 2 Reduced ferredoxin <=> 1-Hydroxy-2-methyl-2-butenyl 4-diphosphate + H2O + 2 Oxidized ferredoxin (R08689, EC 1.17.7.1). Catalysed by (E)-4-hydroxy-3-methylbut-2-enyl-diphosphate synthase: ispG (ACE1C5_05760). Alternatively: 1-Hydroxy-2-methyl-2-butenyl 4-diphosphate + H2O + Oxidized flavodoxin <=> 2-C-Methyl-D-erythritol 2,4-cyclodiphosphate + Reduced flavodoxin (R10859, EC 1.17.7.3). Catalysed by (E)-4-hydroxy-3-methylbut-2-enyl-diphosphate synthase: ispG.
7. 1-Hydroxy-2-methyl-2-butenyl 4-diphosphate <=> Isopentenyl diphosphate. 1-Hydroxy-2-methyl-2-butenyl 4-diphosphate + 2 Reduced ferredoxin + 2 H+ <=> Isopentenyl diphosphate + 2 Oxidized ferredoxin + H2O (R05884, EC 1.17.7.4). Catalysed by 4-hydroxy-3-methylbut-2-en-1-yl diphosphate reductase: ispH (ACE1C5_01350).
8. Isopentenyl diphosphate <=> Dimethylallyl diphosphate. Reaction R01123.

[Reaction sequence 10 (genes listed for only part of it)]
1. L-Glutamyl-tRNA(Glu) <=> (S)-4-Amino-5-oxopentanoate. Reaction R04109 (hemA), as in step 2 of reaction sequence 1.
2. (S)-4-Amino-5-oxopentanoate <=> 5-Aminolevulinate. Reaction R02272 (hemL), as in step 3 of reaction sequence 1.
3. 5-Aminolevulinate <=> Porphobilinogen. Reaction R00036 (hemB), as in step 4 of reaction sequence 1.
4. Porphobilinogen <=> Hydroxymethylbilane. Reaction R00084 (hemC), as in step 5 of reaction sequence 1.
5. Hydroxymethylbilane <=> Uroporphyrinogen III. Reaction R03165.
6. Uroporphyrinogen III <=> Precorrin 2. 2 S-Adenosyl-L-methionine + Uroporphyrinogen III <=> 2 S-Adenosyl-L-homocysteine + Precorrin 2 (R03194, EC 2.1.1.107). Catalysed by uroporphyrin-III C-methyltransferase / precorrin-2 dehydrogenase / sirohydrochlorin ferrochelatase: cysG (ACE1C5_05545).
7. Precorrin 2 <=> Sirohydrochlorin. Precorrin 2 + NAD+ <=> Sirohydrochlorin + NADH + H+ (R03947, EC 1.3.1.76). Catalysed by uroporphyrin-III C-methyltransferase / precorrin-2 dehydrogenase / sirohydrochlorin ferrochelatase: cysG.
8. Sirohydrochlorin <=> Siroheme. Siroheme + 2 H+ <=> Fe2+ + Sirohydrochlorin (R02864, EC 4.99.1.4). Catalysed by uroporphyrin-III C-methyltransferase / precorrin-2 dehydrogenase / sirohydrochlorin ferrochelatase: cysG.

[Reaction sequence 11 (genes listed for only part of it)]
1. L-Aspartate <=> 4-Phospho-L-aspartate. Reaction R00480.
2. 4-Phospho-L-aspartate <=> L-Aspartate 4-semialdehyde. L-Aspartate 4-semialdehyde + Orthophosphate + NADP+ <=> 4-Phospho-L-aspartate + NADPH + H+ (R02291, EC 1.2.1.11). Catalysed by aspartate-semialdehyde dehydrogenase: asd (ACE1C5_06125).
3. L-Aspartate 4-semialdehyde <=> (2S,4S)-4-Hydroxy-2,3,4,5-tetrahydrodipicolinate. L-Aspartate 4-semialdehyde + Pyruvate <=> (2S,4S)-4-Hydroxy-2,3,4,5-tetrahydrodipicolinate + H2O (R10147, EC 4.3.3.7). Catalysed by 4-hydroxy-tetrahydrodipicolinate synthase: dapA (ACE1C5_00785).
4. (2S,4S)-4-Hydroxy-2,3,4,5-tetrahydrodipicolinate <=> 2,3,4,5-Tetrahydrodipicolinate. 2,3,4,5-Tetrahydrodipicolinate + NAD+ + H2O <=> (2S,4S)-4-Hydroxy-2,3,4,5-tetrahydrodipicolinate + NADH + H+ (R04198, EC 1.17.1.8). Catalysed by 4-hydroxy-tetrahydrodipicolinate reductase: dapB (ACE1C5_10280). Alternatively: 2,3,4,5-Tetrahydrodipicolinate + NADP+ + H2O <=> (2S,4S)-4-Hydroxy-2,3,4,5-tetrahydrodipicolinate + NADPH + H+ (R04199, EC 1.17.1.8). Catalysed by 4-hydroxy-tetrahydrodipicolinate reductase: dapB.
5. 2,3,4,5-Tetrahydrodipicolinate <=> LL-2,6-Diaminoheptanedioate. Reaction R07613.
6. LL-2,6-Diaminoheptanedioate <=> meso-2,6-Diaminoheptanedioate (R02735, EC 5.1.1.7). Catalysed by diaminopimelate epimerase: dapF (ACE1C5_07575).
7. meso-2,6-Diaminoheptanedioate <=> L-Lysine. meso-2,6-Diaminoheptanedioate <=> L-Lysine + CO2 (R00451, EC 4.1.1.20). Catalysed by diaminopimelate decarboxylase: lysA (ACE1C5_07570).

[Reaction sequence 12 (genes listed for only part of it)]
1. Chorismate <=> 4-Hydroxybenzoate. 4-Hydroxybenzoate + Pyruvate <=> Chorismate (R01302, EC 4.1.3.40). Catalysed by chorismate lyase: ACE1C5_08495.
2. 4-Hydroxybenzoate + all-trans-Polyprenyl diphosphate <=> 4-Hydroxy-3-polyprenylbenzoate. all-trans-Polyprenyl diphosphate + 4-Hydroxybenzoate <=> 4-Hydroxy-3-polyprenylbenzoate + Diphosphate (R05000, EC 2.5.1.39). Catalysed by 4-hydroxybenzoate polyprenyltransferase: ubiA (ACE1C5_06665).
3. 4-Hydroxy-3-polyprenylbenzoate <=> 2-Polyprenylphenol. Reaction R04985.
4. 2-Polyprenylphenol <=> 2-Polyprenyl-6-hydroxyphenol. Reaction R08768.
5. 2-Polyprenyl-6-hydroxyphenol <=> 2-Polyprenyl-6-methoxyphenol. 2-Polyprenyl-6-hydroxyphenol + S-Adenosyl-L-methionine <=> 2-Polyprenyl-6-methoxyphenol + S-Adenosyl-L-homocysteine (R08769, EC 2.1.1.222). Catalysed by 2-polyprenyl-6-hydroxyphenyl methylase / 3-demethylubiquinone-9 3-methyltransferase: ubiG (ACE1C5_09460).
6. 2-Polyprenyl-6-methoxyphenol <=> 2-Methoxy-6-all-trans-polyprenyl-1,4-benzoquinol. Reaction R12658.
7. 2-Methoxy-6-all-trans-polyprenyl-1,4-benzoquinol <=> 5-Methoxy-2-methyl-3-(all-trans-polyprenyl)benzene-1,4-diol. S-Adenosyl-L-methionine + 2-Methoxy-6-all-trans-polyprenyl-1,4-benzoquinol <=> S-Adenosyl-L-homocysteine + 5-Methoxy-2-methyl-3-(all-trans-polyprenyl)benzene-1,4-diol (R09737, EC 2.1.1.201). Catalysed by demethylmenaquinone methyltransferase / 2-methoxy-6-polyprenyl-1,4-benzoquinol methylase: ubiE (ACE1C5_02815).
8. 5-Methoxy-2-methyl-3-(all-trans-polyprenyl)benzene-1,4-diol <=> 3-Demethylubiquinol. Reaction R12067.
9. 3-Demethylubiquinol <=> Ubiquinol. S-Adenosyl-L-methionine + 3-Demethylubiquinol <=> S-Adenosyl-L-homocysteine + Ubiquinol (R12657, EC 2.1.1.64). Catalysed by 2-polyprenyl-6-hydroxyphenyl methylase / 3-demethylubiquinone-9 3-methyltransferase: ubiG.

[Reaction sequence 13 (genes listed for only part of it)]
1. Ammonia <=> L-Glutamine. ATP + L-Glutamate + Ammonia <=> ADP + Orthophosphate + L-Glutamine (R00253, EC 6.3.1.2). Catalysed by glutamine synthetase: glnA (ACE1C5_05310).
2. L-Glutamine <=> Carbamoyl phosphate. 2 ATP + L-Glutamine + HCO3- + H2O <=> 2 ADP + Orthophosphate + L-Glutamate + Carbamoyl phosphate (R00575, EC 6.3.5.5). Catalysed by carbamoyl-phosphate synthase large subunit: carB (ACE1C5_05505); carbamoyl-phosphate synthase small subunit: carA (ACE1C5_05520).
3. Carbamoyl phosphate <=> L-Citrulline. Carbamoyl phosphate + L-Ornithine <=> Orthophosphate + L-Citrulline (R01398, EC 2.1.3.3). Catalysed by ornithine carbamoyltransferase: argF (ACE1C5_04275).
4. L-Citrulline <=> N-(L-Arginino)succinate. ATP + L-Citrulline + L-Aspartate <=> AMP + Diphosphate + N-(L-Arginino)succinate (R01954, EC 6.3.4.5). Catalysed by argininosuccinate synthase: argG (ACE1C5_06625).
5. N-(L-Arginino)succinate <=> L-Arginine. N-(L-Arginino)succinate <=> Fumarate + L-Arginine (R01086, EC 4.3.2.1). Catalysed by argininosuccinate lyase: argH (ACE1C5_10035).
6. L-Arginine <=> CO2 + Ammonia. Reaction R13308.

[Reaction sequence 14 (genes listed for only part of it)]
1. L-Valine <=> 3-Methyl-2-oxobutanoic acid. Reaction R01214.
2. 3-Methyl-2-oxobutanoic acid <=> 2-Dehydropantoate. 5,10-Methylenetetrahydrofolate + 3-Methyl-2-oxobutanoic acid + H2O <=> Tetrahydrofolate + 2-Dehydropantoate (R01226, EC 2.1.2.11). Catalysed by 3-methyl-2-oxobutanoate hydroxymethyltransferase: panB (ACE1C5_09545).
3. 2-Dehydropantoate <=> (R)-Pantoate. Reaction R02472.
4. New starting compound: L-Aspartate <=> beta-Alanine. L-Aspartate <=> beta-Alanine + CO2 (R00489, EC 4.1.1.11). Catalysed by aspartate 1-decarboxylase: panD (ACE1C5_04240).
5. (R)-Pantoate + beta-Alanine <=> Pantothenate. ATP + (R)-Pantoate + beta-Alanine <=> AMP + Diphosphate + Pantothenate (R02473, EC 6.3.2.1). Catalysed by pantoate--beta-alanine ligase: panC (ACE1C5_09540).

[Reaction sequence 15 (genes listed for only part of it)]
1. L-Aspartate <=> 4-Phospho-L-aspartate. Reaction R00480.
2. 4-Phospho-L-aspartate <=> L-Aspartate 4-semialdehyde. Reaction R02291 (asd), as in step 2 of reaction sequence 11.
3. L-Aspartate 4-semialdehyde <=> L-Homoserine. Reaction R01773 or R01775.
4. L-Homoserine <=> O-Phospho-L-homoserine. ATP + L-Homoserine <=> ADP + O-Phospho-L-homoserine (R01771, EC 2.7.1.39). Catalysed by homoserine kinase type II: ACE1C5_09320.
5. O-Phospho-L-homoserine <=> L-Threonine. O-Phospho-L-homoserine + H2O <=> L-Threonine + Orthophosphate (R01466, EC 4.2.3.1). Catalysed by threonine synthase: thrC (ACE1C5_09880).

[Further reactions]
3-Oxo-OPC8-CoA <=> OPC6-CoA. OPC6-CoA + Acetyl-CoA <=> CoA + 3-Oxo-OPC8-CoA (R07891, EC 2.3.1.16). Catalysed by acetyl-CoA acyltransferase: fadA (ACE1C5_00095).
3-Oxo-OPC6-CoA <=> OPC4-CoA. OPC4-CoA + Acetyl-CoA <=> CoA + 3-Oxo-OPC6-CoA (R07895, EC 2.3.1.16). Catalysed by acetyl-CoA acyltransferase: fadA.
3-Oxo-OPC4-CoA <=> (+)-7-Isojasmonic acid CoA. (+)-7-Isojasmonic acid CoA + Acetyl-CoA <=> CoA + 3-Oxo-OPC4-CoA (R07899, EC 2.3.1.16). Catalysed by acetyl-CoA acyltransferase: fadA.
Acetyl-CoA <=> Acetoacetyl-CoA. 2 Acetyl-CoA <=> CoA + Acetoacetyl-CoA (R00238, EC 2.3.1.16). Catalysed by acetyl-CoA acyltransferase: fadA.
Hydrogen peroxide <=> Oxygen. 2 Hydrogen peroxide <=> Oxygen + 2 H2O (R00009, EC 1.11.1.6). Catalysed by catalase: ACE1C5_07490.

Name of this pathway: Biosynthesis of secondary metabolites - Moraxella veridica
KEGG pathway mvf01110
Class: Pathway map
